Model Exported from COBRA Toolbox (SystemsBioinformatics/pub-data): Transport, extracellular
Organism: Lactiplantibacillus plantarum WCFS1
49 reactions and 17 genes.
The model file names no subsystems; reactions are grouped by the subsystem or pathway that their identifiers have in BiGG, VMH, KEGG or MetaCyc, so a group may be only a fragment of its pathway.

reaction | equation | compartment | EC | gene rule | PMID
L cysteine transport in via proton symport | L Cysteine [extra_organism] + H [extra_organism] => L Cysteine [cytosol] + H [cytosol] | several | - | - | -
guanine transport in via proton symport | Guanine [extra_organism] + H [extra_organism] => Guanine [cytosol] + H [cytosol] | several | - | COBRAProtein311 or COBRAProtein179 | -
phosphate transport inout via proton symporter | H [extra_organism] + Phosphate [extra_organism] <=> H [cytosol] + Phosphate [cytosol] | several | - | - | -
mannitol transport in via proton symport | H [extra_organism] + D Mannitol [extra_organism] <=> H [cytosol] + D Mannitol [cytosol] | several | - | - | -
Orotic acid transport inout via proton symporter | H [extra_organism] + Orotate [extra_organism] <=> H [cytosol] + Orotate [cytosol] | several | - | - | -
glycerol transport inout via diffusion reversible | Glycerol [cytosol] <=> Glycerol [extra_organism] | several | - | COBRAProtein154 or COBRAProtein157 or COBRAProtein156 or COBRAProtein155 | -
O2 transport in via diffusion | O2 [extra_organism] <=> O2 [cytosol] | several | - | - | -
L proline transport inout via proton symport | H [extra_organism] + L Proline [extra_organism] <=> H [cytosol] + L Proline [cytosol] | several | - | - | -
glycine transport inout via proton symport | Glycine [extra_organism] + H [extra_organism] <=> Glycine [cytosol] + H [cytosol] | several | - | - | -
L arabinoase extracellular transport | L Arabinose [extra_organism] <=> L Arabinose [cytosol] | several | - | COBRAProtein220 | -
4 aminobutyrate transport inout via proton symport | 4 Aminobutanoate [extra_organism] + H [extra_organism] <=> 4 Aminobutanoate [cytosol] + H [cytosol] | several | - | - | -
CO2 transport out via diffusion | CO2 [extra_organism] <=> CO2 [cytosol] | several | - | - | -
L alanine transport inout via proton symport | L Alanine [extra_organism] + H [extra_organism] <=> L Alanine [cytosol] + H [cytosol] | several | - | - | -
H2O transport via diffusion | H2O [extra_organism] <=> H2O [cytosol] | several | - | - | -
hydroxyphenyl lactate transport H symport | R 3 4 Hydroxyphenyl lactate [cytosol] + H [cytosol] <=> R 3 4 Hydroxyphenyl lactate [extra_organism] + H [extra_organism] | several | - | - | -
3 methylbutanol transport | 3 methylbutanol [cytosol] <=> 3 methylbutanol [extra_organism] | several | - | - | -
L methionine transport inout via proton symport | H [extra_organism] + L Methionine [extra_organism] <=> H [cytosol] + L Methionine [cytosol] | several | - | - | -
D glucose transport inout via proton symporter | D Glucose [extra_organism] + H [extra_organism] <=> D Glucose [cytosol] + H [cytosol] | several | - | - | -
lactose transport inout via proton symport | H [extra_organism] + Lactose [extra_organism] <=> H [cytosol] + Lactose [cytosol] | several | - | COBRAProtein398 or COBRAProtein397 | -
L lactate reversible transport via proton symport | H [extra_organism] + L Lactate [extra_organism] <=> H [cytosol] + L Lactate [cytosol] | several | - | COBRAProtein412 | -
hypoxanthine transport in via proton symport | H [extra_organism] + Hypoxanthine [extra_organism] => H [cytosol] + Hypoxanthine [cytosol] | several | - | COBRAProtein311 | -
citrate transport inout via proton symport | Citrate [extra_organism] + H [extra_organism] <=> Citrate [cytosol] + H [cytosol] | several | - | COBRAProtein413 | -
glycolate transport via proton symport reversible | Glycolate [extra_organism] + H [extra_organism] <=> Glycolate [cytosol] + H [cytosol] | several | - | - | -
acetaldehyde reversible transport | Acetaldehyde [extra_organism] <=> Acetaldehyde [cytosol] | several | - | - | -
2 methylpropanal transport | 2 methylpropanal [cytosol] <=> 2 methylpropanal [extra_organism] | several | - | - | -
L lysine transport inout via proton symport | H [extra_organism] + L Lysine [extra_organism] => H [cytosol] + L Lysine [cytosol] | several | - | COBRAProtein288 | -
succinate transporter inout via proton symport | H [extra_organism] + Succinate [extra_organism] <=> H [cytosol] + Succinate [cytosol] | several | - | - | -
indolelactate diffusion | Indolelactate [cytosol] => Indolelactate [extra_organism] | several | - | - | -
ethanol transport inout via diffusion | Ethanol [extra_organism] <=> Ethanol [cytosol] | several | - | - | -
2 methylpropanol transport | 2 methylpropanol [cytosol] <=> 2 methylpropanol [extra_organism] | several | - | - | -
sulfate transport inout via sodium symport | Sodium [extra_organism] + Sulfate [extra_organism] <=> Sodium [cytosol] + Sulfate [cytosol] | several | - | COBRAProtein282 | -
ribose transport in via proton symporter | H [extra_organism] + D Ribose [extra_organism] => H [cytosol] + D Ribose [cytosol] | several | - | COBRAProtein509 | -
melibiose transport in via symport | H [extra_organism] + Melibiose [extra_organism] => H [cytosol] + Melibiose [cytosol] | several | - | COBRAProtein398 | -
Biotin uptake | Biotin [extra_organism] + H [extra_organism] => Biotin [cytosol] + H [cytosol] | several | - | - | -
maltose transport in via proton symport | H [extra_organism] + Maltose [extra_organism] => H [cytosol] + Maltose [cytosol] | several | - | COBRAProtein70 | -
phenylacetaldehyde transport | Phenylacetaldehyde [cytosol] <=> Phenylacetaldehyde [extra_organism] | several | - | - | -
pyruvate reversible transport via proton symport | H [extra_organism] + Pyruvate [extra_organism] <=> H [cytosol] + Pyruvate [cytosol] | several | - | - | -
L arginine transport in via proton symport | L Arginine [extra_organism] + H [extra_organism] <=> L Arginine [cytosol] + H [cytosol] | several | - | - | -
adenine transport via proton symport reversible | Adenine [extra_organism] + H [extra_organism] <=> Adenine [cytosol] + H [cytosol] | several | - | COBRAProtein179 | -
inosine transport in via proton symport reversible | H [extra_organism] + Inosine [extra_organism] <=> H [cytosol] + Inosine [cytosol] | several | - | - | -
2 methylbutanol transport | 2 methylbutanol [cytosol] <=> 2 methylbutanol [extra_organism] | several | - | - | -
acetate transport inout via proton symport | Acetate [extra_organism] + H [extra_organism] <=> Acetate [cytosol] + H [cytosol] | several | - | - | -
Nicotinic acid uptake | Nicotinate [extra_organism] => Nicotinate [cytosol] | several | - | - | -
choline transport inout via proton symport | Choline [extra_organism] + H [extra_organism] <=> Choline [cytosol] + H [cytosol] | several | - | COBRAProtein19 | -
D lactate transport via proton symport | H [extra_organism] + D Lactate [extra_organism] <=> H [cytosol] + D Lactate [cytosol] | several | - | COBRAProtein412 | -
L fucose transport via proton symport | L Fucose [extra_organism] + H [extra_organism] <=> L Fucose [cytosol] + H [cytosol] | several | - | COBRAProtein13 | -
Pantothenate reversible transport via proton symport | H [extra_organism] + R Pantothenate [extra_organism] <=> H [cytosol] + R Pantothenate [cytosol] | several | - | - | -
2 methylbutanal transport | 2 Methylbutanal [cytosol] <=> 2 Methylbutanal [extra_organism] | several | - | - | -
3 methylbutanal transport | 3 methylbutanal [cytosol] <=> 3 methylbutanal [extra_organism] | several | - | - | -

Genes: COBRAProtein311, COBRAProtein179, COBRAProtein154, COBRAProtein157, COBRAProtein156, COBRAProtein155, COBRAProtein220, COBRAProtein398, COBRAProtein397, COBRAProtein412, COBRAProtein413, COBRAProtein288, COBRAProtein282, COBRAProtein509, COBRAProtein70, COBRAProtein19, COBRAProtein13